output_orthofinder_from_creinhardtii (svooss/iSO1949_N_oceanica-GEM): genome-scale metabolic model of Chlamydomonas reinhardtii
File output_orthofinder_from_creinhardtii.sbml in the GitHub repository svooss/iSO1949_N_oceanica-GEM.

The model has 1590 reactions, 1545 metabolites and 1085 genes. Metabolites by compartment: cytosol 642, chloroplast 431, mitochondria 283, glyoxysome 63, extra-organism 35, thylakoid Lumen 30, nucleus 29, flagellum 19, eyespot 12, Golgi Apparatus 1.

Subsystems (reactions, genes):
- Glycerolipid metabolism: 316, 64
- Purine metabolism: 91, 94
- Pyrimidine metabolism: 63, 44
- Fatty acid biosynthesis: 61, 30
- Glycerophospholipid metabolism: 55, 38
- Transport, mitochondria: 49, 57
- Fatty acid metabolism: 46, 25
- Porphyrin and chlorophyll metabolism: 39, 43
- Glycolysis / Gluconeogenesis: 38, 50
- Biosynthesis of steroids: 34, 32
- Phenylalanine, tyrosine and tryptophan biosynthesis: 34, 30
- Transport, chloroplast: 34, 51
- Transport, extracellular: 34, 43
- Pyruvate metabolism: 33, 54
- Glycine, serine and threonine metabolism: 30, 44
- Carbon fixation: 30, 56
- Inositol phosphate metabolism: 29, 20
- Arginine and proline metabolism: 28, 23
- Valine, leucine and isoleucine degradation: 27, 20
- Methionine metabolism: 25, 24
- Carotenoid biosynthesis: 24, 19
- Fatty acid elongation in mitochondria: 24, 5
- Alanine and aspartate metabolism: 23, 31
- Valine, leucine and isoleucine biosynthesis: 21, 17
- Glutamate metabolism: 20, 31
- N-Glycan biosynthesis: 20, 22
- Histidine metabolism: 18, 13
- Pantothenate and CoA biosynthesis: 18, 16
- TCA cycle: 18, 21
- Folate biosynthesis: 17, 11
- Glyoxylate metabolism: 17, 29
- Butanoate metabolism: 16, 10
- Pentose phosphate pathway: 16, 16
- Selenoamino acid metabolism: 16, 17
- Cysteine metabolism: 15, 21
- One carbon pool by folate: 15, 12
- Galactose metabolism: 14, 15
- Nitrogen metabolism: 12, 25
- Biosynthesis of unsaturated fatty acids: 12, 18
- Ascorbate and aldarate metabolism: 11, 10
- Biotin metabolism: 11, 14
- Fructose and mannose metabolism: 11, 17
- Lysine biosynthesis: 11, 15
- Nicotinate and nicotinamide metabolism: 11, 19
- Starch and sucrose metabolism: 11, 14
- Vitamin B6 metabolism: 11, 9
- Urea cycle and metabolism of amino groups: 9, 6
- Sulfur metabolism: 9, 36
- CO2 fixation: 9, 12
- Riboflavin metabolism: 9, 13
- Sphingolipid metabolism: 9, 15
- Cysteine and methionine metabolism: 8, 10
- Glutathione metabolism: 8, 10
- Oxidative phosphorylation: 8, 17
- Propanoate metabolism: 8, 8
- Amino sugar and nucleotide sugar metabolism: 7, 9
- Drug metabolism - other enzymes: 7, 10
- Polyamine metabolism: 7, 12
- Transport, glyoxysome: 7, 20
- Arginine and proline metabolism;Urea cycle and metabolism of amino groups: 5, 3
- beta-Alanine metabolism: 5, 7
- Drug metabolism - cytochrome P450: 5, 3
- Glycolysis / Gluconeogenesis;Carbon fixation: 5, 11
- Pentose phosphate pathway;Carbon fixation: 5, 4
- Thiamine metabolism: 5, 4
- Tyrosine metabolism: 5, 8
- Cofactor recycling: 4, 11
- Glycolysis / Gluconeogenesis;Alanine and aspartate metabolism: 4, 7
- Methionine metabolism;Urea cycle and metabolism of amino groups: 4, 3
- Retinol metabolism: 4, 8
- TCA cycle;Carbon fixation;CO2 fixation: 4, 5
- TCA cycle;CO2 fixation: 4, 6
- Alanine and aspartate metabolism;Glycine, serine and threonine metabolism: 3, 6
- Glycine, serine and threonine metabolism;Lysine biosynthesis: 3, 5
- Glyoxylate metabolism;Pyruvate metabolism: 3, 1
- Pyruvate metabolism;Glyoxylate metabolism: 3, 12
- Alanine and aspartate metabolism;Nitrogen metabolism: 2, 5
- Callose biosynthesis: 2, 7
- Cysteine metabolism;Sulfur metabolism: 2, 3
- Glutamate metabolism;Nitrogen metabolism: 2, 4
- Methane metabolism: 2, 4
- TCA cycle;Oxidative phosphorylation: 2, 3
- TCA cycle;Pyruvate metabolism;Carbon fixation: 2, 1
- Transport, flagella: 2, 5
- Transport, nucleus: 2, 11
- Carbon fixation;Glutamate metabolism;Alanine and aspartate metabolism: 1, 4
- Carbon fixation;Pyruvate metabolism: 1, 6
- Glutamate metabolism;Arginine and proline metabolism: 1, 2
- Glutamate metabolism;Glutathione metabolism: 1, 1
- Glycolysis / Gluconeogenesis;Pyruvate metabolism: 1, 1
- Glycolysis / Gluconeogenesis;Valine, leucine and isoleucine degradation: 1, 2
- Glyoxylate and dicarboxylate metabolism: 1, 2
- Glyoxylate metabolism;CO2 fixation: 1, 1
- High-mannose type N-glycan biosynthesis: 1, 3
- O-Glycan biosynthesis: 1, 12
- Pentose and glucuronate interconversions: 1, 1
- Reactions with no subsystem: 1, 2
- Starch and sucrose metabolism;Galactose metabolism: 1, 1
- TCA cycle;Alanine and aspartate metabolism: 1, 1
- Terpenoid backbone biosynthesis: 1, 1
- Transport, Golgi: 1, 1
- Transport, thylakoid lumen: 1, 2
- Tryptophan metabolism: 1, 3